Cardiolipin Biosynthesis CL(12:0/15:1(11Z)/16:1(9Z)/29:0) (SMP0006198, PW006996)

Organism: Saccharomyces cerevisiae
Category: Metabolite Pathway / Metabolic

Summary:
The biosynthesis of cardiolipin (CL) begins in the endoplasmic reticulum. Glycerone phosphate interacts with an NADPH resulting in the release of NADP and glycerol 3-phosphate. Glycerol 3-phosphate reacts with glycerol-3-phosphate O-acyltransferase resulting in the release of 1-acyl-sn-glycerol 3-phosphate (lysophosphatidic acid or LysoPA). The resulting compound reacts with an acyl-CoA via lysophosphatidate acyltransferase, resulting in the release of a phosphatidic acid (PA or 1,2-diacyl-sn-glycerol 3-phosphate). Phosphatidic acid is transported to the mitochondrial outer membrane. Once in, it gets transported into the mitochondrial inner membrane. The phosphatidic acid reacts with cytidine triphosphate through a phosphatidate cytidyltransferase resulting in the release of a CDP-diacylglycerol (CDP-DG). The resulting compound reacts with a glycerol 3-phosphate through a CDP-diacylglycerol-glycerol-3-phosphate 3-phosphatidyltransferase resulting in the release of cytidine monophosphate and phosphatidylglycerophosphate (PGP). PGP reacts with phosphatidylglycerophosphatase GEP4 resulting in the release of phosphatidylglycerol (PG). PG reacts with a CDP-DG through a cardiolipin synthase resulting in the release of CL and cytidine monophosphate. Cardiolipin remodelling begins with the removal of an acyl chain to form 1-monolysocardiolipin (1-MLCL) via the lipase Cld1p. This is followed by the enzyme Taz1p transferring an acyl chain from a phospholipid (e.g. phosphatidylcholine) to reform cardiolipin.

Reactions and transport:
1. Hydrogen Ion + Glycerone phosphate + NADPH => NADP + Glycerol 3-phosphate
2. (2E)-Hexadecenoyl-CoA + Glycerol 3-phosphate => Coenzyme A + 1-palmitoylglycerol 3-phosphate; catalysed by Glycerol-3-phosphate O-acyltransferase (GPT2, SCT1)
3. Palmityl-CoA + 1-palmitoylglycerol 3-phosphate => Coenzyme A + PA(12:0/15:1(11Z)); catalysed by oleoyl-CoA: lysophosphatidate acyltransferase (LOA1, ALE1, TGL4, SLC1, TGL5)
4. Transport: PA(12:0/15:1(11Z)) [Mitochondrial Outer Membrane] => PA(12:0/15:1(11Z)) [Inner Membrane]; transporter: Ups1/Mdm35p heterodimer (UPS1, MDM35)
5. Transport: PA(12:0/15:1(11Z)) [Endoplasmic Reticulum] => PA(12:0/15:1(11Z)) [Mitochondrial Outer Membrane]; transporter: ERMES COMPLEX (MMM1, MDM12, MDM10, MDM34)
6. Cytidine triphosphate + Hydrogen Ion + PA(12:0/15:1(11Z)) => CDP-DG(12:0/15:1(11Z)) + Pyrophosphate; catalysed by Phosphatidate cytidylyltransferase (CDS1, TAM41); EC 2.7.7.41
7. CDP-DG(12:0/15:1(11Z)) + Glycerol 3-phosphate => Cytidine monophosphate + PGP(16:0/16:0) + Hydrogen Ion; catalysed by CDP-diacylglycerol--glycerol-3-phosphate 3-phosphatidyltransferase (PGS1); EC 2.7.8.5
8. Water + PGP(16:0/16:0) => PG(16:0/16:0) + Phosphate; catalysed by Phosphatidylglycerophosphatase GEP4, mitochondrial (GEP4); EC 3.1.3.27
9. PG(16:0/16:0) + CDP-DG(16:1(9Z)/29:0) => Cytidine monophosphate + CL(12:0/15:1(11Z)/16:1(9Z)/29:0) + Hydrogen Ion; catalysed by Cardiolipin synthase (CMP-forming) (CRD1); EC 2.7.8.41
10. CL(12:0/15:1(11Z)/16:1(9Z)/29:0) => CL(12:0/15:1(11Z)/16:1(9Z)/29:0) (the change is not specified)
11. CL(12:0/15:1(11Z)/16:1(9Z)/29:0) => 1-MLCL(0:0/16:0/16:0/16:0); catalysed by lipase Cldp1 (CENPK1137D_3078)
12. 1-MLCL(0:0/16:0/16:0/16:0) => 2-MLCL(16:0/16:0/16:0/0:0)
13. 2-MLCL(16:0/16:0/16:0/0:0) => 2-MLCL(16:0/16:0/16:0/0:0) (the change is not specified)
14. 2-MLCL(16:0/16:0/16:0/0:0) => CL(12:0/15:1(11Z)/16:1(9Z)/29:0); catalysed by transacylase Taz1p (CENPK1137D_1833)

Proteins:
Glycerol-3-phosphate O-acyltransferase 2 (GPT2, P36148); Glycerol-3-phosphate O-acyltransferase 1 (SCT1, P32784); acyl-CoA:lyso-phospholipid acyltransferase (ALE1, Q08548); Probable 1-acyl-sn-glycerol-3-phosphate acyltransferase (SLC1, P33333); Lipase 4 (TGL4, P36165); Lysophosphatidic acid:oleoyl-CoA acyltransferase 1 (LOA1, Q06508); Lipase 5 (TGL5, Q12043); CDP-diacylglycerol--glycerol-3-phosphate 3-phosphatidyltransferase (PGS1, P25578); Phosphatidate cytidylyltransferase, mitochondrial (TAM41, P53230); Phosphatidylglycerophosphatase GEP4, mitochondrial (GEP4, P38812); Protein UPS1, mitochondrial (UPS1, Q05776); Mitochondrial distribution and morphology protein 34 (MDM34, P53083); Phosphatidate cytidylyltransferase (CDS1, P38221); Mitochondrial distribution and morphology protein 35 (MDM35, O60200); Maintenance of mitochondrial morphology protein 1 (MMM1, P41800); Mitochondrial distribution and morphology protein 10 (MDM10, P18409); Mitochondrial distribution and morphology protein 12 (MDM12, Q92328); Cardiolipin synthase (CMP-forming) (CRD1, Q07560); lipase Cldp1 (CENPK1137D_3078, N1P9W4); transacylase Taz1p (CENPK1137D_1833, N1NWI7)

Metabolites:
(2E)-Hexadecenoyl-CoA; 1-MLCL(0:0/16:0/16:0/16:0); 1-palmitoylglycerol 3-phosphate; 2-MLCL(16:0/16:0/16:0/0:0); CDP-DG(12:0/15:1(11Z)); CDP-DG(16:1(9Z)/29:0); CL(12:0/15:1(11Z)/16:1(9Z)/29:0); Coenzyme A; Cytidine monophosphate; Cytidine triphosphate; Glycerol 3-phosphate; Glycerone phosphate; Hydrogen Ion; NADP; NADPH; PA(12:0/15:1(11Z)); PG(16:0/16:0); PGP(16:0/16:0); Palmityl-CoA; Phosphate; Pyrophosphate; Water

References:
PMID 8196651, PMID 7961476, PMID 15210723, PMID 7476212, PMID 8789261, PMID 9169874, PMID 11544256, PMID 8196765, PMID 24374639, PMID 7608137, PMID 1332308, PMID 8972579, PMID 8203164